Biosynthesis of amino acids - Bradyrhizobium japonicum USDA 6
KEGG pathway bju01230
Organism: Bradyrhizobium japonicum USDA 6 (Prokaryotes > Bacteria > Alphaproteobacteria > Bradyrhizobium)
Genes are placed on KEGG's reference pathway by orthology. The organism may not use every step.
Only part of this genome's gene assignments is listed here.
Class: Pathway map

## Valine/isoleucine biosynthesis, pyruvate => valine / 2-oxobutanoate => isoleucine (module M00019, complete in this genome)
1) Pyruvate => (S)-2-Acetolactate. (S)-2-Acetolactate + CO2 <=> 2 Pyruvate (R00226, EC 2.2.1.6). Catalysed by acetolactate synthase I/III small subunit: BJ6T_29330.
2) (S)-2-Acetolactate => 3-Hydroxy-3-methyl-2-oxobutanoic acid. Reaction R05071.
3) 3-Hydroxy-3-methyl-2-oxobutanoic acid => (R)-2,3-Dihydroxy-3-methylbutanoate. Reaction R04440.
4) (R)-2,3-Dihydroxy-3-methylbutanoate => 3-Methyl-2-oxobutanoic acid. (R)-2,3-Dihydroxy-3-methylbutanoate <=> 3-Methyl-2-oxobutanoic acid + H2O (R04441, EC 4.2.1.9). Catalysed by dihydroxy-acid dehydratase: BJ6T_49540.
5) 3-Methyl-2-oxobutanoic acid <=> L-Valine. L-Valine + 2-Oxoglutarate <=> 3-Methyl-2-oxobutanoic acid + L-Glutamate (R01214, EC 2.6.1.42). Catalysed by branched-chain amino acid aminotransferase: BJ6T_02480, BJ6T_18310.
6) New starting compound: 2-Oxobutanoate => (S)-2-Aceto-2-hydroxybutanoate. Pyruvate + 2-Oxobutanoate <=> (S)-2-Aceto-2-hydroxybutanoate + CO2 (R08648, EC 2.2.1.6). Catalysed by acetolactate synthase I/III small subunit: BJ6T_29330.
7) (S)-2-Aceto-2-hydroxybutanoate => (R)-3-Hydroxy-3-methyl-2-oxopentanoate. Reaction R05069.
8) (R)-3-Hydroxy-3-methyl-2-oxopentanoate => (R)-2,3-Dihydroxy-3-methylpentanoate. Reaction R05068.
9) (R)-2,3-Dihydroxy-3-methylpentanoate => (S)-3-Methyl-2-oxopentanoic acid. (R)-2,3-Dihydroxy-3-methylpentanoate <=> (S)-3-Methyl-2-oxopentanoic acid + H2O (R05070, EC 4.2.1.9). Catalysed by dihydroxy-acid dehydratase: BJ6T_49540.
10) (S)-3-Methyl-2-oxopentanoic acid <=> L-Isoleucine. L-Isoleucine + 2-Oxoglutarate <=> (S)-3-Methyl-2-oxopentanoic acid + L-Glutamate (R02199, EC 2.6.1.42). Catalysed by branched-chain amino acid aminotransferase: BJ6T_02480, BJ6T_18310.

## Glycolysis, core module involving three-carbon compounds (module M00002, complete in this genome)
1) Glycerone phosphate <=> D-Glyceraldehyde 3-phosphate. D-Glyceraldehyde 3-phosphate <=> Glycerone phosphate (R01015, EC 5.3.1.1). Catalysed by triosephosphate isomerase (TIM): BJ6T_49010.
2) D-Glyceraldehyde 3-phosphate <=> 3-Phospho-D-glyceroyl phosphate. D-Glyceraldehyde 3-phosphate + Orthophosphate + NAD+ <=> 3-Phospho-D-glyceroyl phosphate + NADH + H+ (R01061, EC 1.2.1.12). Catalysed by glyceraldehyde 3-phosphate dehydrogenase (phosphorylating): BJ6T_83200.
3) 3-Phospho-D-glyceroyl phosphate <=> 3-Phospho-D-glycerate. ATP + 3-Phospho-D-glycerate <=> ADP + 3-Phospho-D-glyceroyl phosphate (R01512, EC 2.7.2.3). Catalysed by phosphoglycerate kinase: BJ6T_83210.
4) 3-Phospho-D-glycerate <=> 2-Phospho-D-glycerate. 2-Phospho-D-glycerate <=> 3-Phospho-D-glycerate (R01518, EC 5.4.2.11). Catalysed by 2,3-bisphosphoglycerate-dependent phosphoglycerate mutase: BJ6T_06580.
5) 2-Phospho-D-glycerate <=> Phosphoenolpyruvate. 2-Phospho-D-glycerate <=> Phosphoenolpyruvate + H2O (R00658, EC 4.2.1.11). Catalysed by enolase 1/2/3: BJ6T_49200.
6) Phosphoenolpyruvate => Pyruvate. ATP + Pyruvate <=> ADP + Phosphoenolpyruvate (R00200, EC 2.7.1.40). Catalysed by pyruvate kinase: BJ6T_22800.

## Lysine biosynthesis, succinyl-DAP pathway, aspartate => lysine (module M00016, complete in this genome)
1) L-Aspartate => 4-Phospho-L-aspartate. ATP + L-Aspartate <=> ADP + 4-Phospho-L-aspartate (R00480, EC 2.7.2.4). Catalysed by aspartate kinase: BJ6T_02270, BJ6T_32080, BJ6T_71290.
2) 4-Phospho-L-aspartate => L-Aspartate 4-semialdehyde. L-Aspartate 4-semialdehyde + Orthophosphate + NADP+ <=> 4-Phospho-L-aspartate + NADPH + H+ (R02291, EC 1.2.1.11). Catalysed by aspartate-semialdehyde dehydrogenase: BJ6T_04700, BJ6T_50370.
3) L-Aspartate 4-semialdehyde => (2S,4S)-4-Hydroxy-2,3,4,5-tetrahydrodipicolinate. L-Aspartate 4-semialdehyde + Pyruvate <=> (2S,4S)-4-Hydroxy-2,3,4,5-tetrahydrodipicolinate + H2O (R10147, EC 4.3.3.7). Catalysed by 4-hydroxy-tetrahydrodipicolinate synthase: BJ6T_46980.
4) (2S,4S)-4-Hydroxy-2,3,4,5-tetrahydrodipicolinate => 2,3,4,5-Tetrahydrodipicolinate. Reaction R04198 or R04199.
5) 2,3,4,5-Tetrahydrodipicolinate => N-Succinyl-2-L-amino-6-oxoheptanedioate. Reaction R04365.
6) N-Succinyl-2-L-amino-6-oxoheptanedioate => N-Succinyl-LL-2,6-diaminoheptanedioate. N-Succinyl-LL-2,6-diaminoheptanedioate + 2-Oxoglutarate <=> N-Succinyl-2-L-amino-6-oxoheptanedioate + L-Glutamate (R04475, EC 2.6.1.17). Catalysed by N-succinyldiaminopimelate aminotransferase: BJ6T_60580.
7) N-Succinyl-LL-2,6-diaminoheptanedioate => LL-2,6-Diaminoheptanedioate. N-Succinyl-LL-2,6-diaminoheptanedioate + H2O <=> Succinate + LL-2,6-Diaminoheptanedioate (R02734, EC 3.5.1.18). Catalysed by succinyl-diaminopimelate desuccinylase: BJ6T_12130.
8) LL-2,6-Diaminoheptanedioate <=> meso-2,6-Diaminoheptanedioate (R02735, EC 5.1.1.7). Catalysed by diaminopimelate epimerase: BJ6T_04460.
9) meso-2,6-Diaminoheptanedioate => L-Lysine. Reaction R00451.

## Pentose phosphate pathway, non-oxidative phase, fructose-6P => ribose-5P (module M00007, complete in this genome)
1) D-Fructose 6-phosphate + D-Glyceraldehyde 3-phosphate <=> D-Erythrose 4-phosphate + D-Xylulose 5-phosphate (R01067, EC 2.2.1.1). Catalysed by transketolase: BJ6T_72250, BJ6T_76830, BJ6T_76840, BJ6T_83190.
2) D-Erythrose 4-phosphate + D-Fructose 6-phosphate <=> Sedoheptulose 7-phosphate + D-Glyceraldehyde 3-phosphate. Sedoheptulose 7-phosphate + D-Glyceraldehyde 3-phosphate <=> D-Erythrose 4-phosphate + D-Fructose 6-phosphate (R08575, EC 2.2.1.2). Catalysed by transaldolase / glucose-6-phosphate isomerase: BJ6T_26620.
3) Sedoheptulose 7-phosphate + D-Glyceraldehyde 3-phosphate <=> D-Ribose 5-phosphate + D-Xylulose 5-phosphate (R01641, EC 2.2.1.1). Catalysed by transketolase: BJ6T_72250, BJ6T_76830, BJ6T_76840, BJ6T_83190.
4) D-Xylulose 5-phosphate <=> D-Ribulose 5-phosphate. D-Ribulose 5-phosphate <=> D-Xylulose 5-phosphate (R01529, EC 5.1.3.1). Catalysed by ribulose-phosphate 3-epimerase: BJ6T_40520, BJ6T_72200.
5) D-Ribulose 5-phosphate <=> D-Ribose 5-phosphate. D-Ribose 5-phosphate <=> D-Ribulose 5-phosphate (R01056, EC 5.3.1.6). Catalysed by ribose 5-phosphate isomerase A: BJ6T_61270; ribose 5-phosphate isomerase B: BJ6T_57560.

## Serine biosynthesis, glycerate-3P => serine (module M00020, complete in this genome)
1) 3-Phospho-D-glycerate <=> 3-Phosphonooxypyruvate. 3-Phospho-D-glycerate + NAD+ <=> 3-Phosphonooxypyruvate + NADH + H+ (R01513, EC 1.1.1.95). Catalysed by D-3-phosphoglycerate dehydrogenase / 2-oxoglutarate reductase: BJ6T_12610, BJ6T_19070, BJ6T_23510, BJ6T_25930, BJ6T_28860, BJ6T_51250, BJ6T_65850, BJ6T_68470.
2) 3-Phosphonooxypyruvate <=> O-Phospho-L-serine. O-Phospho-L-serine + 2-Oxoglutarate <=> 3-Phosphonooxypyruvate + L-Glutamate (R04173, EC 2.6.1.52). Catalysed by phosphoserine aminotransferase: BJ6T_19060.
3) O-Phospho-L-serine => L-Serine. O-Phospho-L-serine + H2O <=> L-Serine + Orthophosphate (R00582, EC 3.1.3.3). Catalysed by phosphoserine phosphatase: BJ6T_29290.

## Citrate cycle, first carbon oxidation, oxaloacetate => 2-oxoglutarate (module M00010, complete in this genome)
1) Oxaloacetate + Acetyl-CoA => Citrate. Citrate + CoA <=> Acetyl-CoA + H2O + Oxaloacetate (R00351, EC 2.3.3.1). Catalysed by citrate synthase: BJ6T_01950, BJ6T_01960, BJ6T_48720.
2) Citrate => Isocitrate. Citrate <=> cis-Aconitate + H2O (R01325, EC 4.2.1.3). Catalysed by aconitate hydratase: BJ6T_04350. Then: Isocitrate <=> cis-Aconitate + H2O (R01900, EC 4.2.1.3). Catalysed by aconitate hydratase: BJ6T_04350. Alternatively: Citrate <=> Isocitrate (R01324, EC 4.2.1.3). Catalysed by aconitate hydratase: BJ6T_04350.
3) Isocitrate => 2-Oxoglutarate. Isocitrate + NADP+ <=> Oxalosuccinate + NADPH + H+ (R01899, EC 1.1.1.42). Catalysed by isocitrate dehydrogenase: BJ6T_39880. Then: Oxalosuccinate <=> 2-Oxoglutarate + CO2 (R00268, EC 1.1.1.42). Catalysed by isocitrate dehydrogenase: BJ6T_39880. Alternatively: Isocitrate + NADP+ <=> 2-Oxoglutarate + CO2 + NADPH + H+ (R00267, EC 1.1.1.42). Catalysed by isocitrate dehydrogenase: BJ6T_39880.

## Cysteine biosynthesis, serine => cysteine (module M00021, complete in this genome)
1) L-Serine => O-Acetyl-L-serine. L-Serine + Acetyl-CoA <=> O-Acetyl-L-serine + CoA (R00586, EC 2.3.1.30). Catalysed by serine O-acetyltransferase: BJ6T_22570, BJ6T_41610, BJ6T_74670.
2) O-Acetyl-L-serine + Hydrogen sulfide => L-Cysteine. O-Acetyl-L-serine + Hydrogen sulfide <=> L-Cysteine + Acetate (R00897, EC 2.5.1.47). Catalysed by cysteine synthase: BJ6T_02540, BJ6T_50430, BJ6T_53350, BJ6T_61010.

## Methionine biosynthesis, aspartate => homoserine => methionine (module M00017, partly present)
1) L-Aspartate => 4-Phospho-L-aspartate. Reaction R00480 (BJ6T_02270, BJ6T_32080, BJ6T_71290), as in step 1 of module M00016.
2) 4-Phospho-L-aspartate => L-Aspartate 4-semialdehyde. Reaction R02291 (BJ6T_04700, BJ6T_50370), as in step 2 of module M00016.
3) L-Aspartate 4-semialdehyde => L-Homoserine. L-Homoserine + NAD+ <=> L-Aspartate 4-semialdehyde + NADH + H+ (R01773, EC 1.1.1.3). Catalysed by homoserine dehydrogenase: BJ6T_54490. Alternatively: L-Homoserine + NADP+ <=> L-Aspartate 4-semialdehyde + NADPH + H+ (R01775, EC 1.1.1.3). Catalysed by homoserine dehydrogenase: BJ6T_54490.
4) L-Homoserine => O-Succinyl-L-homoserine. Succinyl-CoA + L-Homoserine <=> CoA + O-Succinyl-L-homoserine (R01777, EC 2.3.1.46). Catalysed by homoserine O-acetyltransferase/O-succinyltransferase: BJ6T_15030, BJ6T_27470, BJ6T_84870; homoserine O-succinyltransferase/O-acetyltransferase: BJ6T_02590.
5) O-Succinyl-L-homoserine => L-Cystathionine. Reaction R03260.
6) From the product of step 3: L-Homoserine => O-Phospho-L-homoserine. Reaction R01771.
7) O-Phospho-L-homoserine => L-Cystathionine. Reaction R13363.
8) L-Cystathionine => L-Homocysteine. L-Cystathionine + H2O <=> L-Homocysteine + Ammonia + Pyruvate (R01286, EC 4.4.1.13). Catalysed by cysteine-S-conjugate beta-lyase: BJ6T_53400.
9) L-Homocysteine => L-Methionine. 5-Methyltetrahydrofolate + L-Homocysteine <=> Tetrahydrofolate + L-Methionine (R00946, EC 2.1.1.13). Catalysed by 5-methyltetrahydrofolate--homocysteine methyltransferase: BJ6T_84290. Alternatively: 5-Methyltetrahydropteroyltri-L-glutamate + L-Homocysteine <=> Tetrahydropteroyltri-L-glutamate + L-Methionine (R04405, EC 2.1.1.14). Catalysed by 5-methyltetrahydropteroyltriglutamate--homocysteine methyltransferase: BJ6T_41330, BJ6T_63900, BJ6T_77870.

## Urea cycle (module M00029, partly present)
1) Ammonia => Carbamoyl phosphate. Reaction R00149.
2) Carbamoyl phosphate + L-Ornithine => L-Citrulline. Reaction R01398.
3) L-Citrulline + L-Aspartate => N-(L-Arginino)succinate. ATP + L-Citrulline + L-Aspartate <=> AMP + Diphosphate + N-(L-Arginino)succinate (R01954, EC 6.3.4.5). Catalysed by argininosuccinate synthase: BJ6T_04950.
4) N-(L-Arginino)succinate => L-Arginine + Fumarate. N-(L-Arginino)succinate <=> Fumarate + L-Arginine (R01086, EC 4.3.2.1). Catalysed by argininosuccinate lyase: BJ6T_14850.
5) L-Arginine => L-Ornithine + Urea. L-Arginine + H2O <=> L-Ornithine + Urea (R00551, EC 3.5.3.1). Catalysed by arginase: BJ6T_35810.

## Formaldehyde assimilation, ribulose monophosphate pathway (module M00345, partly present)
1) D-Ribulose 5-phosphate + Formaldehyde <=> D-arabino-Hex-3-ulose 6-phosphate. Reaction R05338.
2) D-arabino-Hex-3-ulose 6-phosphate <=> D-Fructose 6-phosphate. Reaction R05339.
3) D-Fructose 6-phosphate <=> D-Fructose 1,6-bisphosphate. ATP + D-Fructose 6-phosphate <=> ADP + D-Fructose 1,6-bisphosphate (R00756, EC 2.7.1.11). Catalysed by ATP-dependent phosphofructokinase / diphosphate-dependent phosphofructokinase: BJ6T_69150.
4) D-Fructose 1,6-bisphosphate <=> D-Glyceraldehyde 3-phosphate. D-Fructose 1,6-bisphosphate <=> Glycerone phosphate + D-Glyceraldehyde 3-phosphate (R01068, EC 4.1.2.13). Catalysed by fructose 1,6-bisphosphate aldolase/phosphatase: BJ6T_69140; fructose-bisphosphate aldolase, class I: BJ6T_83240; fructose-bisphosphate aldolase, class II: BJ6T_72240, BJ6T_83230.

## Further reactions
- N-Acetyl-L-citrulline => L-Citrulline. N-Acetyl-L-citrulline + H2O <=> Acetate + L-Citrulline (R09107, EC 3.5.1.16). Catalysed by acetylornithine deacetylase: BJ6T_56450.
- 2-Dehydro-3-deoxy-D-arabino-heptonate 7-phosphate => 3-Dehydroquinate. 2-Dehydro-3-deoxy-D-arabino-heptonate 7-phosphate <=> 3-Dehydroquinate + Orthophosphate (R03083, EC 4.2.3.4). Catalysed by 3-dehydroquinate synthase: BJ6T_02010.
- Shikimate => Shikimate 3-phosphate. ATP + Shikimate <=> ADP + Shikimate 3-phosphate (R02412, EC 2.7.1.71). Catalysed by shikimate kinase: BJ6T_02020.
- L-Threonine => 2-Oxobutanoate. L-Threonine <=> 2-Oxobutanoate + Ammonia (R00996, EC 4.3.1.19). Catalysed by threonine dehydratase: BJ6T_29320, BJ6T_49890.
- L-Methionine => S-Adenosyl-L-methionine. Orthophosphate + Diphosphate + S-Adenosyl-L-methionine <=> ATP + L-Methionine + H2O (R00177, EC 2.5.1.6). Catalysed by S-adenosylmethionine synthetase: BJ6T_37580.
- S-Adenosyl-L-homocysteine => S-Ribosyl-L-homocysteine. S-Adenosyl-L-homocysteine + H2O <=> S-Ribosyl-L-homocysteine + Adenine (R00194, EC 3.2.2.9). Catalysed by adenosylhomocysteine nucleosidase: BJ6T_00810, BJ6T_67620.
- Indoleglycerol phosphate => L-Tryptophan. L-Serine + Indoleglycerol phosphate <=> L-Tryptophan + D-Glyceraldehyde 3-phosphate + H2O (R02722, EC 4.2.1.20). Catalysed by tryptophan synthase alpha chain: BJ6T_07430.
- N-Acetylornithine => L-Ornithine. N-Acetylornithine + H2O <=> Acetate + L-Ornithine (R00669, EC 3.5.1.16). Catalysed by acetylornithine deacetylase: BJ6T_56450.
- O-Phospho-L-homoserine => L-Threonine. O-Phospho-L-homoserine + H2O <=> L-Threonine + Orthophosphate (R01466, EC 4.2.3.1). Catalysed by threonine synthase: BJ6T_21560.
- (R)-2-Methylmalate => 2-Methylmaleate. (R)-2-Methylmalate <=> 2-Methylmaleate + H2O (R03896, EC 4.2.1.35). Catalysed by 3-isopropylmalate/(R)-2-methylmalate dehydratase large subunit: BJ6T_03740.
- 2-Methylmaleate => D-erythro-3-Methylmalate. 2-Methylmaleate + H2O <=> D-erythro-3-Methylmalate (R03898, EC 4.2.1.35). Catalysed by 3-isopropylmalate/(R)-2-methylmalate dehydratase large subunit: BJ6T_03740.
- D-erythro-3-Methylmalate => 2-Oxobutanoate. 2-Oxobutanoate + CO2 + NADH + H+ <=> D-erythro-3-Methylmalate + NAD+ (R00994, EC 1.1.1.85). Catalysed by 3-isopropylmalate dehydrogenase: BJ6T_03720, BJ6T_70370.
- Prephenate => Phenylpyruvate. Prephenate <=> Phenylpyruvate + H2O + CO2 (R01373, EC 4.2.1.51, 4.2.1.91). Catalysed by cyclohexadienyl dehydratase: BJ6T_51220.
- Phenylpyruvate => L-Phenylalanine. L-Phenylalanine + 2-Oxoglutarate <=> Phenylpyruvate + L-Glutamate (R00694, EC 2.6.1.1). Catalysed by aspartate aminotransferase: BJ6T_18880, BJ6T_25950.
- Prephenate => 3-(4-Hydroxyphenyl)pyruvate. Prephenate + NAD+ <=> 3-(4-Hydroxyphenyl)pyruvate + CO2 + NADH + H+ (R01728, EC 1.3.1.12). Catalysed by cyclohexadieny/prephenate dehydrogenase: BJ6T_15000.
- 3-(4-Hydroxyphenyl)pyruvate => L-Tyrosine. L-Tyrosine + 2-Oxoglutarate <=> 3-(4-Hydroxyphenyl)pyruvate + L-Glutamate (R00734, EC 2.6.1.1). Catalysed by aspartate aminotransferase: BJ6T_18880, BJ6T_25950.
- L-Arogenate => L-Tyrosine. L-Arogenate + NAD+ <=> L-Tyrosine + CO2 + NADH + H+ (R00732, EC 1.3.1.43). Catalysed by cyclohexadieny/prephenate dehydrogenase: BJ6T_15000.
- L-Arogenate => L-Phenylalanine. L-Arogenate <=> L-Phenylalanine + H2O + CO2 (R00691, EC 4.2.1.51, 4.2.1.91). Catalysed by cyclohexadienyl dehydratase: BJ6T_51220.
- D-Ribose 5-phosphate => 5-Phospho-alpha-D-ribose 1-diphosphate. ATP + D-Ribose 5-phosphate <=> AMP + 5-Phospho-alpha-D-ribose 1-diphosphate (R01049, EC 2.7.6.1). Catalysed by ribose-phosphate pyrophosphokinase: BJ6T_18500.
- 5-Phospho-alpha-D-ribose 1-diphosphate => 1-(5-Phospho-D-ribosyl)-ATP. 1-(5-Phospho-D-ribosyl)-ATP + Diphosphate <=> ATP + 5-Phospho-alpha-D-ribose 1-diphosphate (R01071, EC 2.4.2.17). Catalysed by ATP phosphoribosyltransferase: BJ6T_17660; ATP phosphoribosyltransferase regulatory subunit: BJ6T_17670.
- 1-(5-Phospho-D-ribosyl)-ATP => Phosphoribosyl-AMP. 1-(5-Phospho-D-ribosyl)-ATP + H2O <=> Phosphoribosyl-AMP + Diphosphate (R04035, EC 3.6.1.31). Catalysed by phosphoribosyl-ATP pyrophosphohydrolase: BJ6T_06230, BJ6T_13740.
- 3-Methyl-2-oxobutanoic acid => alpha-Isopropylmalate. alpha-Isopropylmalate + CoA <=> Acetyl-CoA + 3-Methyl-2-oxobutanoic acid + H2O (R01213, EC 2.3.3.13). Catalysed by 2-isopropylmalate synthase: BJ6T_30160, BJ6T_60720.
- alpha-Isopropylmalate => (2R,3S)-3-Isopropylmalate. (2R,3S)-3-Isopropylmalate <=> alpha-Isopropylmalate (R10170, EC 4.2.1.33). Catalysed by 3-isopropylmalate/(R)-2-methylmalate dehydratase large subunit: BJ6T_03740.
- (2R,3S)-3-Isopropylmalate => 4-Methyl-2-oxopentanoate. (2R,3S)-3-Isopropylmalate + NAD+ <=> 4-Methyl-2-oxopentanoate + CO2 + NADH + H+ (R10052, EC 1.1.1.85). Catalysed by 3-isopropylmalate dehydrogenase: BJ6T_03720, BJ6T_70370.
- L-Aspartate <=> Oxaloacetate. L-Aspartate + 2-Oxoglutarate <=> Oxaloacetate + L-Glutamate (R00355, EC 2.6.1.1). Catalysed by aspartate aminotransferase: BJ6T_18880, BJ6T_25950.
- L-Aspartate => L-Asparagine. ATP + L-Aspartate + L-Glutamine + H2O <=> AMP + Diphosphate + L-Asparagine + L-Glutamate (R00578, EC 6.3.5.4). Catalysed by asparagine synthase (glutamine-hydrolysing): BJ6T_36910, BJ6T_63330, BJ6T_63460.
- L-Glutamate => L-Glutamine. ATP + L-Glutamate + Ammonia <=> ADP + Orthophosphate + L-Glutamine (R00253, EC 6.3.1.2). Catalysed by glutamine synthetase: BJ6T_10970, BJ6T_20770, BJ6T_47380, BJ6T_48760, BJ6T_56300, BJ6T_77720.
- L-Glutamine => L-Glutamate. 2 L-Glutamate + NADP+ <=> L-Glutamine + 2-Oxoglutarate + NADPH + H+ (R00114, EC 1.4.1.13). Catalysed by glutamate synthase (NADPH) large chain: BJ6T_16350; glutamate synthase (NADPH) small chain: BJ6T_16340.
- L-Threonine <=> Glycine. L-Threonine <=> Glycine + Acetaldehyde (R00751, EC 4.1.2.48). Catalysed by threonine aldolase: BJ6T_39250.
- Glycine <=> L-Serine. 5,10-Methylenetetrahydrofolate + Glycine + H2O <=> Tetrahydrofolate + L-Serine (R00945, EC 2.1.2.1). Catalysed by glycine hydroxymethyltransferase: BJ6T_46770.
- L-Serine => Pyruvate. L-Serine <=> Pyruvate + Ammonia (R00220, EC 4.3.1.19). Catalysed by threonine dehydratase: BJ6T_29320, BJ6T_49890.
- O-Phospho-L-serine => L-Cysteine. O-Phospho-L-serine + Hydrogen sulfide <=> L-Cysteine + Orthophosphate (R07274, EC 2.5.1.47). Catalysed by cysteine synthase: BJ6T_02540, BJ6T_50430, BJ6T_53350, BJ6T_61010.
- L-Leucine <=> 4-Methyl-2-oxopentanoate. L-Leucine + 2-Oxoglutarate <=> 4-Methyl-2-oxopentanoate + L-Glutamate (R01090, EC 2.6.1.42). Catalysed by branched-chain amino acid aminotransferase: BJ6T_02480, BJ6T_18310.

## Modules complete in this genome
- Valine/isoleucine biosynthesis, pyruvate => valine / 2-oxobutanoate => isoleucine (M00019)
- Serine biosynthesis, glycerate-3P => serine (M00020)
- Cysteine biosynthesis, serine => cysteine (M00021)
- Shikimate pathway, phosphoenolpyruvate + erythrose-4P => chorismate (M00022)
- Tryptophan biosynthesis, chorismate => tryptophan (M00023)
- Histidine biosynthesis, PRPP => histidine (M00026)
- Ornithine biosynthesis, glutamate => ornithine (M00028)
- Citrate cycle, first carbon oxidation, oxaloacetate => 2-oxoglutarate (M00010)
- Glycolysis, core module involving three-carbon compounds (M00002)
- PRPP biosynthesis, ribose-5P => PRPP (M00005)
- Pentose phosphate pathway, non-oxidative phase, fructose-6P => ribose-5P (M00007)
- Lysine biosynthesis, succinyl-DAP pathway, aspartate => lysine (M00016)
- Isoleucine biosynthesis, threonine => 2-oxobutanoate => isoleucine (M00570)
- Leucine biosynthesis, 2-oxoisovalerate => 2-oxoisocaproate (M00432)
